iCN718 strain model 470.1579: Selenoamino acid metabolism
Organism: Acinetobacter baumannii strain 470.1579
7 reactions and 8 genes.

- H2O + Selenocystathionine → H+ + Ammonium + Pyruvate + Selenohomocysteine in the cytosol. Selenocystathionine L-homocysteine-lyase (deaminating), cytosol (EC 4.4.1.8), encoded by ABAYE0405.
- H2O + Se-Adenosylselenohomocysteine ⇌ Adenosine + H+ + Selenohomocysteine in the cytosol. Se-Adenosylselenohomocysteine hydrolase (EC 3.3.1.1), encoded by ABAYE1142.
- H2O + Se-Adenosylselenohomocysteine → Adenosine + Selenohomocysteine in the cytosol. Se-Adenosylselenohomocysteine hydrolase (EC 3.3.1.1), no gene assigned.
- ATP C10H12N5O13P3 + H2O + Selenomethionine → Phosphate + Diphosphate + Se-Adenosylselenomethionine in the cytosol. Selenomethionine adenosyltransferase (EC 2.5.1.6), encoded by ABAYE2118.
- ATP C10H12N5O13P3 + H+ + Selenate ⇌ Adenylylselenate + Diphosphate in the cytosol. Selenate adenylyltransferase (EC 2.7.7.4), encoded by ABAYE2790 and ABAYE2791.
- O-Acetyl-L-serine + Selenide → Acetate + 2 H+ + Selenocysteine in the cytosol. O3-Acetyl-L-serine acetate-lyase (adding hydrogen sulfide), cytosol (EC 2.5.1.47), encoded by ABAYE3184 or ABAYE3696.
- Nicotinamide adenine dinucleotide phosphate - reduced + Selenocysteine ⇌ L-Alanine + Nicotinamide adenine dinucleotide phosphate + Selenide in the cytosol. Selenocysteine lyase (nadph), encoded by ABAYE2250.

Genes: ABAYE0405, ABAYE2118, ABAYE3184, ABAYE3696, ABAYE2790, ABAYE2791, ABAYE1142, ABAYE2250